Citric Acid Cycle in an organism or community that the file does not name
Subsystem of AalgeraePRA109 (maureencarey/paradigm), a genome-scale metabolic model of an organism or community that the file does not name. It holds 3 reactions.
The model file names no subsystems; reactions are grouped by the subsystem or pathway that their identifiers have in BiGG, VMH, KEGG or MetaCyc, so a group may be only a fragment of its pathway.

1. Fumarase, EC 4.2.1.2
   Fumarate + H2O → L-Malate  (cytosol)

2. Malate dehydrogenase, EC 1.1.1.299, 1.1.1.37
   L-Malate + NAD+ ⇌ H+ + NADH + Oxaloacetate  (cytosol)

3. Citrate synthase, EC 2.3.3.1, 2.3.3.3, 2.3.3.16
   Acetyl-CoA + H2O + Oxaloacetate → Citrate + CoA + H+  (cytosol)